Biotin metabolism in an organism or community that the file does not name
Subsystem of Recon2.2_FBC_trimmed_final (PhysiCelldFBA/dfba_sbml_models), a genome-scale metabolic model of an organism or community that the file does not name. It holds 11 reactions and 2 genes.
The model file names no subsystems; reactions are grouped by the subsystem or pathway that their identifiers have in BiGG, VMH, KEGG or MetaCyc, so a group may be only a fragment of its pathway.

- biocytin + H2O → biotinate + L-lysinium(1+) in the nucleus. biotinidase (biotin), nuclear (EC 3.5.1.12), encoded by HGNC_1122.
- Apocarboxlase (no lys residue) + L-lysinium(1+) → Apocarboxylase (Lys residue) + H2O + H+ in the cytoplasm. Apocarboxylase formation, no gene assigned.
- Apocarboxylase (Lys residue) + biotinyl-5'-AMP → AMP(2-) + Holocarboxylase (biotin covalent bound to Lys residue of apoC) + H+ in the cytoplasm. holocarboxylase synthestase (biotin protein ligase), encoded by HGNC_4976.
- Holocarboxylase (biotin covalent bound to Lys residue of apoC) + H2O → Apocarboxlase (no lys residue) + biocytin in the cytoplasm. proteolysis of apoC-Lys-btn, no gene assigned.
- biocytin + H2O → biotinate + L-lysinium(1+) in the cytoplasm. biotinidase (biotin) (EC 3.5.1.12), encoded by HGNC_1122.
- ATP(4-) + biotinate + H+ → biotinyl-5'-AMP + diphosphate(3-) in the cytoplasm. biotin-[acetyl-CoA-carboxylase] ligase (EC 6.2.1.11, 6.3.4.10, 6.3.4.11), encoded by HGNC_4976.
- Apocarboxlase (no lys residue) + L-lysinium(1+) → Apocarboxylase (Lys residue) + H2O + H+ in the mitochondrion. Apocarboxylase formation, mitochondrial, no gene assigned.
- Apocarboxylase (Lys residue) + biotinyl-5'-AMP → AMP(2-) + Holocarboxylase (biotin covalent bound to Lys residue of apoC) + H+ in the mitochondrion. holocarboxylase synthestase (biotin protein ligase), mitochondrial, encoded by HGNC_4976.
- Holocarboxylase (biotin covalent bound to Lys residue of apoC) + H2O → Apocarboxlase (no lys residue) + biocytin in the mitochondrion. proteolysis of apoC-Lys-btn, mitochondrial, no gene assigned.
- biocytin + H2O → biotinate + L-lysinium(1+) in the mitochondrion. biotinidase (biotin), mitochondrial (EC 3.5.1.12), encoded by HGNC_1122.
- ATP(4-) + biotinate + H+ → biotinyl-5'-AMP + diphosphate(3-) in the mitochondrion. biotin-[acetyl-CoA-carboxylase] ligase, mitochondrial (EC 6.2.1.11, 6.3.4.10, 6.3.4.11), encoded by HGNC_4976.